Sulfur metabolism in Sulfolobus islandicus (strain Y.N.15.51 / Yellowstone #2)
Subsystem of Path2Models BMID000000142016, a genome-scale metabolic model of Sulfolobus islandicus (strain Y.N.15.51 / Yellowstone #2). It holds 9 reactions and 8 genes.
The model assigns no subsystems; reactions are grouped by the KEGG pathway of their KEGG reaction, so a group may be only a fragment of its pathway. Arrows are two-way because the pipeline did not curate directions.

reaction | equation | compartment | EC | gene rule | PMID
O3-acetyl-L-serine:hydrogen-sulfide 2-amino-2-carboxyethyltransferase | acetate + L-cysteine zwitterion ⇌ O-acetyl-L-serine zwitterion + hydrogen sulfide | intracellular | 2.5.1.47, 2.5.1.49, 2.5.1.65, 4.2.99.8 | YN1551_RS05175 [YN1551_1064] | -
O4-succinyl-L-homoserine:hydrogen sulfide S-(3-amino-3-carboxypropyl)transferase | O-succinyl-L-homoserinate(1-) + hydrogen sulfide ⇌ homocysteine zwitterion + succinate(2-) | intracellular | 2.5.1.-, 2.5.1.48, 4.2.99.9 | YN1551_RS13270 [YN1551_2771] | -
hydrogen-sulfide:NADP+ oxidoreductase | 3 H2O + 3 NADP(+) + hydrogen sulfide ⇌ 3 H(+) + 3 NADPH + HSO(3)(-) | intracellular | 1.8.1.2, 1.8.2.2 | YN1551_RS01635 [YN1551_0339] | -
adenosine 3',5'-bisphosphate,sulfite:oxidized-thioredoxin oxidoreductase (3'-phosphoadenosine-5'-phosphosulfate -forming) | H(+) + thioredoxin disulfide + adenosine 3',5'-bisphosphate + HSO(3)(-) ⇌ thioredoxin + 3'-phosphoadenosine-5'-phosphosulfate | intracellular | 1.8.4.8 | YN1551_RS01640 [YN1551_0340] or MetaCyc_GHVO_350_MONOMER | -
Hydrogen-sulfide:ferredoxin oxidoreductase | 8 H(+) + 3 reduced ferredoxin + HSO(3)(-) ⇌ 3 oxidized ferredoxin + 3 H2O + hydrogen sulfide | intracellular | 1.8.7.1 | YN1551_RS01635 [YN1551_0339] | -
hydrogen-sulfide:acceptor oxidoreductase | 3 H2O + hydrogen sulfide + an oxidized electron acceptor ⇌ 6 H(+) + AH2 + HSO(3)(-) | intracellular | 1.8.99.1 | YN1551_RS01635 [YN1551_0339] | -
ATP:sulfate adenylyltransferase | H(+) + ATP + sulfate ⇌ diphosphate(3-) + adenosine 5'-phosphosulfate | intracellular | 2.7.7.4 | sat [YN1551_0341] or MetaCyc_GHVO_351_MONOMER or MetaCyc_GHVO_955_MONOMER | -
ADP:sulfate adenylyltransferase | H(+) + sulfate + ADP ⇌ adenosine 5'-phosphosulfate + phosphate | intracellular | 2.7.7.5 | sat [YN1551_0341] | -
Adenylylsulfate sulfohydrolase | H2O + adenosine 5'-phosphosulfate ⇌ 2 H(+) + AMP + sulfate | intracellular | 3.6.2.1 | sat [YN1551_0341] | -

Genes: sat, MetaCyc_GHVO_351_MONOMER, MetaCyc_GHVO_955_MONOMER, YN1551_RS13270, YN1551_RS05175, YN1551_RS01640, MetaCyc_GHVO_350_MONOMER, YN1551_RS01635